Arginine and proline metabolism in Anaerostipes caccae DSM 14662
Subsystem of EMBL GEMs Anaerostipes caccae DSM 14662, a genome-scale metabolic model of Anaerostipes caccae DSM 14662. It holds 22 reactions and 17 genes.
The model file names no subsystems; reactions are grouped by the subsystem or pathway that their identifiers have in BiGG, VMH, KEGG or MetaCyc, so a group may be only a fragment of its pathway.

1. Acetylornithine transaminase, EC 2.6.1.11
   N2-Acetyl-L-ornithine + 2-Oxoglutarate <=> N-Acetyl-L-glutamate 5-semialdehyde + L-Glutamate  (cytosol)
   Genes: LCQ53_RS16480 [WP_006566737_1]

2. N-acetyl-g-glutamyl-phosphate reductase, EC 1.2.1.38
   N-Acetyl-L-glutamate 5-semialdehyde + Nicotinamide adenine dinucleotide phosphate + Phosphate <=> N-Acetyl-L-glutamyl 5-phosphate + H+ + Nicotinamide adenine dinucleotide phosphate - reduced  (cytosol)
   Genes: argC [WP_022260774_1]

3. N-acetylglutamate synthase, EC 2.3.1.1
   Acetyl-CoA + L-Glutamate => N-Acetyl-L-glutamate + Coenzyme A + H+  (cytosol)
   Genes: argJ [WP_006566735_1]

4. Acetylglutamate kinase, EC 2.7.2.8
   N-Acetyl-L-glutamate + ATP => N-Acetyl-L-glutamyl 5-phosphate + ADP  (cytosol)
   Genes: argB [WP_006566736_1]

5. Glutamate 5-kinase, EC 2.7.2.11
   ATP + L-Glutamate => ADP + L-Glutamate 5-phosphate  (cytosol)
   Genes: proB [WP_009289782_1]

6. Glutamate-5-semialdehyde dehydrogenase, EC 1.2.1.41
   L-Glutamate 5-phosphate + H+ + Nicotinamide adenine dinucleotide phosphate - reduced => L-Glutamate 5-semialdehyde + Nicotinamide adenine dinucleotide phosphate + Phosphate  (cytosol)
   Genes: WP_006567158.1

7. L-glutamate 5-semialdehyde dehydratase (spontaneous)
   L-Glutamate 5-semialdehyde => 1-Pyrroline-5-carboxylate + H+ + H2O  (cytosol)
   Genes: none (spontaneous)

8. Pyrroline-5-carboxylate reductase, EC 1.5.1.2
   1-Pyrroline-5-carboxylate + 2 H+ + Nicotinamide adenine dinucleotide phosphate - reduced => Nicotinamide adenine dinucleotide phosphate + L-Proline  (cytosol)
   Genes: proC [WP_006565809_1]

9. Pyrroline-5-carboxylate reductase(nadh), EC 1.5.99.8
   1-Pyrroline-5-carboxylate + 2 H+ + Nicotinamide adenine dinucleotide - reduced => Nicotinamide adenine dinucleotide + L-Proline  (cytosol)
   Genes: proC [WP_006565809_1]

10. Carbamoyl-phosphate synthase (glutamine-hydrolysing), EC 6.3.5.5
   2 ATP + L-Glutamine + H2O + Bicarbonate => 2 ADP + Carbamoyl phosphate + L-Glutamate + 2 H+ + Phosphate  (cytosol)
   Genes: WP_006565533.1 and LCQ53_RS02460 [WP_006565534_1]

11. Ornithine carbamoyltransferase, EC 2.1.3.3
   Carbamoyl phosphate + Ornithine <=> L-Citrulline + H+ + Phosphate  (cytosol)
   Genes: argF [WP_006565741_1] or WP_039947142.1

12. Argininosuccinate synthase, EC 6.3.4.5
   L-Aspartate + ATP + L-Citrulline => AMP + N(omega)-(L-Arginino)succinate + H+ + Diphosphate  (cytosol)
   Genes: argH [WP_006566728_1] or LCQ53_RS16500 [WP_006566733_1]

13. Argininosuccinate lyase, EC 4.3.2.1
   N(omega)-(L-Arginino)succinate <=> L-Arginine + Fumarate  (cytosol)
   Genes: argH [WP_006566728_1]

14. Arginine decarboxylase, EC 4.1.1.19
   L-Arginine + H+ => Agmatine + CO2  (cytosol)
   Genes: WP_006567982.1

15. Agmatinase, EC 3.5.3.11
   Agmatine + H2O => Putrescine + Urea  (cytosol)

16. Putrescine Transaminase, EC 2.6.1.82
   2-Oxoglutarate + Putrescine => 4-Aminobutanal + L-Glutamate  (cytosol)

17. Aminobutyraldehyde dehydrogenase, EC 1.2.1.3
   4-Aminobutanal + H2O + Nicotinamide adenine dinucleotide => 4-Aminobutanoate + 2 H+ + Nicotinamide adenine dinucleotide - reduced  (cytosol)
   Genes: WP_006566997.1

18. Ornithine cyclodeaminase, EC 4.3.1.12
   Ornithine => Ammonium + L-Proline  (cytosol)
   Genes: WP_006567883.1

19. Ornithine Decarboxylase, EC 4.1.1.17
   H+ + Ornithine => CO2 + Putrescine  (cytosol)
   Genes: WP_006567982.1

20. Ornithine transaminase, EC 2.6.1.13
   2-Oxoglutarate + Ornithine => L-Glutamate + L-Glutamate 5-semialdehyde  (cytosol)
   Genes: LCQ53_RS16480 [WP_006566737_1]

21. Succinate-semialdehyde dehydrogenase (NAD), EC 1.2.1.24
   H2O + Nicotinamide adenine dinucleotide + Succinic semialdehyde => 2 H+ + Nicotinamide adenine dinucleotide - reduced + Succinate  (cytosol)
   Genes: WP_006566917.1

22. Succinate-semialdehyde dehydrogenase (NADP), EC 1.2.1.79
   H2O + Nicotinamide adenine dinucleotide phosphate + Succinic semialdehyde => 2 H+ + Nicotinamide adenine dinucleotide phosphate - reduced + Succinate  (cytosol)
   Genes: WP_006566917.1

Genes: WP_006566997.1, argB, argJ, LCQ53_RS16480, argC, WP_006567982.1, argH, LCQ53_RS16500, WP_006565533.1, LCQ53_RS02460, WP_006567158.1, proB, argF, WP_039947142.1, WP_006567883.1, proC, WP_006566917.1